One subsystem of . (ModelSEED/MicrobiomeNotebooks), a genome-scale metabolic model of an organism or community that the file does not name: 57 reactions and 32 genes.
The model file names no subsystems; reactions are grouped by the subsystem or pathway that their identifiers have in BiGG, VMH, KEGG or MetaCyc, so a group may be only a fragment of its pathway.

1. ATP:CMP phosphotransferase, EC 2.7.4.14, 2.7.4.25
   ATP + CMP + H+ ⇌ ADP + CDP  (cytosol)
   Genes: DMFJNH_26025 or DMFJNH_26785

2. ATP:CDP phosphotransferase, EC 2.7.4.6
   ATP + CDP ⇌ ADP + CTP  (cytosol)
   Genes: DMFJNH_08865

3. 2'-Deoxyuridine 5'-triphosphate:oxydized-thioredoxin 2'-oxidoreductase, EC 1.17.4.2
   CTP + trdrd → H2O + dCTP + trdox  (cytosol)
   Genes: DMFJNH_25420

4. ATP:dCDP phosphotransferase, EC 2.7.4.6
   ATP + dCDP ⇌ ADP + dCTP  (cytosol)
   Genes: DMFJNH_08865

5. dCTP:cytidine 5'-phosphotransferase, EC 2.7.1.48
   dCTP + Cytidine ⇌ CMP + H+ + dCDP  (cytosol)
   Genes: DMFJNH_14750 or DMFJNH_01565

6. ATP:dCMP phosphotransferase, EC 2.7.4.14, 2.7.4.25
   ATP + H+ + dCMP ⇌ ADP + dCDP  (cytosol)
   Genes: DMFJNH_26025 or DMFJNH_26785

7. dCTP:uridine 5'-phosphotransferase, EC 2.7.1.48
   Uridine + dCTP ⇌ H+ + UMP + dCDP  (cytosol)
   Genes: DMFJNH_14750 or DMFJNH_01565

8. dATP:uridine 5'-phosphotransferase, EC 2.7.1.48
   dATP + Uridine ⇌ H+ + UMP + dADP  (cytosol)
   Genes: DMFJNH_14750 or DMFJNH_01565

9. Uridine 5'-monophosphate phosphohydrolase, EC 3.1.3.5
   H2O + UMP → Phosphate + Uridine  (cytosol)
   Genes: DMFJNH_01165 or DMFJNH_01170 or DMFJNH_16730 or DMFJNH_09305 or DMFJNH_20550

10. dTTP:uridine 5'-phosphotransferase, EC 2.7.1.48
   Uridine + TTP → H+ + UMP + dTDP  (cytosol)
   Genes: DMFJNH_14750 or DMFJNH_01565

11. dGTP:uridine 5'-phosphotransferase, EC 2.7.1.48
   dGTP + Uridine ⇌ H+ + UMP + dGDP  (cytosol)
   Genes: DMFJNH_14750 or DMFJNH_01565

12. ATP:UMP phosphotransferase, EC 2.7.4.14, 2.7.4.22, 2.7.4.4
   ATP + H+ + UMP ⇌ ADP + UDP  (cytosol)
   Genes: DMFJNH_00495

13. dUTP:uridine 5'-phosphotransferase, EC 2.7.1.48
   Uridine + dUTP ⇌ H+ + UMP + dUDP  (cytosol)
   Genes: DMFJNH_14750 or DMFJNH_01565

14. ITP:uridine 5'-phosphotransferase, EC 2.7.1.48
   ITP + Uridine ⇌ H+ + IDP + UMP  (cytosol)
   Genes: DMFJNH_14750

15. ITP:cytidine 5'-phosphotransferase, EC 2.7.1.48
   ITP + Cytidine ⇌ CMP + H+ + IDP  (cytosol)
   Genes: DMFJNH_14750

16. dUTP:cytidine 5'-phosphotransferase, EC 2.7.1.48
   dUTP + Cytidine ⇌ CMP + H+ + dUDP  (cytosol)
   Genes: DMFJNH_14750 or DMFJNH_01565

17. ATP:dUDP phosphotransferase, EC 2.7.4.6
   ATP + dUDP ⇌ ADP + dUTP  (cytosol)
   Genes: DMFJNH_08865

18. dUTP nucleotidohydrolase, EC 3.6.1.19, 3.6.1.23
   H2O + dUTP → PPi + 2 H+ + dUMP  (cytosol)
   Genes: DMFJNH_06235

19. 2'-Deoxyuridine 5'-monophosphate phosphohydrolase, EC 3.1.3.5
   H2O + dUMP → Phosphate + Deoxyuridine  (cytosol)
   Genes: DMFJNH_01165 or DMFJNH_01170 or DMFJNH_16730 or DMFJNH_09305 or DMFJNH_20550

20. ATP:deoxyuridine 5'-phosphotransferase, EC 2.7.1.21
   ATP + Deoxyuridine → ADP + H+ + dUMP  (cytosol)
   Genes: DMFJNH_00630

21. 5,10-Methylenetetrahydrofolate:dUMP C-methyltransferase, EC 2.1.1.45
   5-10-Methylenetetrahydrofolate + dUMP → dTMP + Dihydrofolate  (cytosol)
   Genes: DMFJNH_25955

22. Thymidylate 5'-phosphohydrolase, EC 3.1.3.35, 3.1.3.5
   H2O + dTMP → Phosphate + Thymidine  (cytosol)
   Genes: DMFJNH_01165 or DMFJNH_01170 or DMFJNH_16730 or DMFJNH_09305 or DMFJNH_20550

23. ATP:thymidine 5'-phosphotransferase, EC 2.7.1.21
   ATP + Thymidine → ADP + H+ + dTMP  (cytosol)
   Genes: DMFJNH_00630

24. ATP:dTMP phosphotransferase, EC 2.7.4.12, 2.7.4.13, 2.7.4.9
   ATP + H+ + dTMP → ADP + dTDP  (cytosol)

25. ATP:dTDP phosphotransferase, EC 2.7.4.6
   ATP + dTDP ⇌ ADP + TTP  (cytosol)
   Genes: DMFJNH_08865

26. dTTP:cytidine 5'-phosphotransferase, EC 2.7.1.48
   TTP + Cytidine → CMP + H+ + dTDP  (cytosol)
   Genes: DMFJNH_14750 or DMFJNH_01565

27. deoxyuridine:orthophosphate 2-deoxy-D-ribosyltransferase, EC 2.4.2.1, 2.4.2.23, 2.4.2.3
   Phosphate + Deoxyuridine ⇌ Uracil + deoxyribose-1-phosphate  (cytosol)
   Genes: DMFJNH_12310

28. UMP:diphosphate phospho-alpha-D-ribosyltransferase, EC 2.4.2.9
   Uracil + PRPP → PPi + H+ + UMP  (cytosol)
   Genes: DMFJNH_02725

29. dGTP:cytidine 5'-phosphotransferase, EC 2.7.1.48
   dGTP + Cytidine ⇌ CMP + H+ + dGDP  (cytosol)
   Genes: DMFJNH_14750 or DMFJNH_01565

30. UTP:uridine 5'-phosphotransferase, EC 2.7.1.48
   UTP + Uridine → UDP + H+ + UMP  (cytosol)
   Genes: DMFJNH_14750 or DMFJNH_01565

31. GTP:uridine 5'-phosphotransferase, EC 2.7.1.48
   GTP + Uridine → GDP + H+ + UMP  (cytosol)
   Genes: DMFJNH_14750

32. ATP:uridine 5'-phosphotransferase, EC 2.7.1.48
   ATP + Uridine → ADP + H+ + UMP  (cytosol)
   Genes: DMFJNH_14750

33. dATP:cytidine 5'-phosphotransferase, EC 2.7.1.48
   dATP + Cytidine ⇌ CMP + H+ + dADP  (cytosol)
   Genes: DMFJNH_14750 or DMFJNH_01565

34. NADPH:oxidized-thioredoxin oxidoreductase, EC 1.6.4.5, 1.8.1.9
   NADPH + H+ + trdox ⇌ NADP + trdrd  (cytosol)
   Genes: DMFJNH_11110

35. 2'-Deoxyuridine 5'-triphosphate:oxydized-thioredoxin 2'-oxidoreductase, EC 1.17.4.2
   UTP + trdrd → H2O + dUTP + trdox  (cytosol)
   Genes: DMFJNH_25420

36. CTP diphosphohydrolase (diphosphate-forming), EC 3.6.1.-, 3.6.1.65, 3.6.1.8
   H2O + CTP → PPi + CMP + 2 H+  (cytosol)
   Genes: DMFJNH_11175

37. ATP:2'-deoxy-5-hydroxymethylcytidine-5'-diphosphate phosphotransferase, EC 2.7.4.6
   ATP + 2'-Deoxy-5-hydroxymethylcytidine-5'-diphosphate → ADP + 2'-Deoxy-5-hydroxymethylcytidine-5'-triphosphate  (cytosol)
   Genes: DMFJNH_08865

38. 2'-Deoxycytidine 5'-monophosphate phosphohydrolase, EC 3.1.3.-, 3.1.3.5
   H2O + dCMP → Phosphate + Deoxycytidine  (cytosol)
   Genes: DMFJNH_01165 or DMFJNH_01170 or DMFJNH_16730 or DMFJNH_09305 or DMFJNH_20550

39. Deoxycytidine aminohydrolase, EC 3.5.4.14, 3.5.4.5
   H2O + H+ + Deoxycytidine → NH3 + Deoxyuridine  (cytosol)
   Genes: DMFJNH_22505

40. dCMP aminohydrolase, EC 3.5.4.12
   H2O + H+ + dCMP → NH3 + dUMP  (cytosol)
   Genes: DMFJNH_10695

41. (S)-Dihydroorotate amidohydrolase, EC 3.5.2.3
   H2O + S-Dihydroorotate ⇌ H+ + N-Carbamoyl-L-aspartate  (cytosol)
   Genes: DMFJNH_15450

42. 2',3'-Cyclic CMP 3'-nucleotidohydrolase, EC 3.1.4.16
   H2O + 2',3'-Cyclic CMP → H+ + 3'-CMP  (cytosol)
   Genes: DMFJNH_16730

43. Cytidine-5'-monophosphate phosphohydrolase, EC 3.1.3.5, 3.1.3.91
   H2O + CMP → Phosphate + Cytidine  (cytosol)
   Genes: DMFJNH_01165 or DMFJNH_01170 or DMFJNH_16730 or DMFJNH_09305 or DMFJNH_20550

44. GTP:cytidine 5'-phosphotransferase, EC 2.7.1.-, 2.7.1.48
   GTP + Cytidine → GDP + CMP + H+  (cytosol)
   Genes: DMFJNH_14750

45. ATP:cytidine 5'-phosphotransferase, EC 2.7.1.-, 2.7.1.213, 2.7.1.48
   ATP + Cytidine → ADP + CMP + H+  (cytosol)
   Genes: DMFJNH_14750

46. UTP:cytidine 5'-phosphotransferase, EC 2.7.1.48
   UTP + Cytidine → UDP + CMP + H+  (cytosol)
   Genes: DMFJNH_14750

47. Cytidine aminohydrolase, EC 3.5.4.5
   H2O + H+ + Cytidine → NH3 + Uridine  (cytosol)
   Genes: DMFJNH_22505

48. 2',3'-Cyclic UMP 3'-nucleotidohydrolase, EC 3.1.4.16
   H2O + 2',3'-Cyclic UMP → H+ + 3'-UMP  (cytosol)
   Genes: DMFJNH_16730

49. hydrogen-carbonate:L-glutamine amido-ligase (ADP-forming, carbamate-phosphorylating), EC 6.3.5.5
   H2O + 2 ATP + L-Glutamine + H2CO3 → 2 ADP + Phosphate + L-Glutamate + 2 H+ + Carbamoylphosphate  (cytosol)
   Genes: (DMFJNH_08550 or DMFJNH_20460) and DMFJNH_20465

50. Carbamoyl-phosphate:L-aspartate carbamoyltransferase, EC 2.1.3.2
   L-Aspartate + Carbamoylphosphate → Phosphate + H+ + N-Carbamoyl-L-aspartate  (cytosol)
   Genes: DMFJNH_19370 or DMFJNH_19375

51. (S)-dihydroorotate:NAD+ oxidoreductase, EC 1.3.1.14, 1.3.3.2
   NAD + S-Dihydroorotate ⇌ NADH + H+ + Orotate  (cytosol)
   Genes: DMFJNH_18645 or DMFJNH_18640

52. Orotidine-5'-phosphate:diphosphate phospho-alpha-D-ribosyl-transferase, EC 2.4.2.10
   PRPP + Orotate → PPi + H+ + Orotidylic acid  (cytosol)
   Genes: DMFJNH_07760

53. orotidine-5'-phosphate carboxy-lyase (UMP-forming), EC 4.1.1.23
   H+ + Orotidylic acid → CO2 + UMP  (cytosol)
   Genes: DMFJNH_10415

54. ATP:UDP phosphotransferase, EC 2.7.4.6
   ATP + UDP ⇌ ADP + UTP  (cytosol)
   Genes: DMFJNH_08865

55. Uridine triphosphate pyrophosphohydrolase, EC 3.6.1.19, 3.6.1.8
   H2O + UTP → PPi + 2 H+ + UMP  (cytosol)
   Genes: DMFJNH_11175

56. UTP:L-glutamine amido-ligase (ADP-forming), EC 6.3.4.2
   H2O + ATP + L-Glutamine + UTP → ADP + Phosphate + L-Glutamate + CTP + 2 H+  (cytosol)
   Genes: DMFJNH_20295

57. UTP:ammonia ligase(ADP-forming), EC 6.3.4.2
   ATP + NH3 + UTP → ADP + Phosphate + CTP + 2 H+  (cytosol)
   Genes: DMFJNH_20295

Subsystem: Pyrimidine metabolism